# Nitrotoluene degradation - Nostoc sp. PCC 7524
KEGG pathway nop00633
Organism: Nostoc sp. PCC 7524 (Prokaryotes > Bacteria > Cyanobacteriota > Nostoc)
Genes are placed on KEGG's reference pathway by orthology. The organism may not use every step.
Class: Metabolism > Xenobiotics biodegradation and metabolism

## Reactions
- Trinitrotoluene => 4-Hydroxylamino-2,6-dinitrotoluene. Trinitrotoluene + 2 NADPH + 2 H+ <=> 4-Hydroxylamino-2,6-dinitrotoluene + 2 NADP+ + H2O (R08014, EC 1.-.-.-). Catalysed by N-ethylmaleimide reductase: Nos7524_5439.
- 2,4-Diamino-6-nitrotoluene <=> 2,4-Diamino-6-hydroxylaminotoluene (R08034, EC 1.12.99.6). Catalysed by uptake hydrogenase small subunit: Nos7524_1174; uptake hydrogenase large subunit: Nos7524_1175.
- Trinitrotoluene => 4-Hydroxylamino-2,6-dinitrotoluene. Trinitrotoluene + 2 NADH + 2 H+ <=> 4-Hydroxylamino-2,6-dinitrotoluene + 2 NAD+ + H2O (R08017, EC 1.-.-.-). Catalysed by N-ethylmaleimide reductase: Nos7524_5439.
- Trinitrotoluene => 2-Hydroxylamino-4,6-dinitrotoluene. Trinitrotoluene + 2 NADH + 2 H+ <=> 2-Hydroxylamino-4,6-dinitrotoluene + 2 NAD+ + H2O (R08042, EC 1.-.-.-). Catalysed by N-ethylmaleimide reductase: Nos7524_5439.
